One subsystem of PlantCoreMetabolism v2.0.0 (cropsinsilico/tissue-specific-FBA-models), a genome-scale metabolic model of an organism or community that the file does not name: 3 reactions.

reaction | equation | compartment | EC | gene rule | PMID
GLUTAMINESYN-RXN:Glutamate--ammonia ligase | 0.35 aATP + L-Glutamate + NH3 + 0.65 ATP -> L-Glutamine + 0.3 aPi + 0.55 H+ + 0.7 Pi + 0.5 ADP + 0.5 aADP | cytoplasm | 6.3.1.2 | - | -
GLUTAMINESYN-RXN:Glutamate--ammonia ligase | 0.1 aATP + L-Glutamate + 0.9 ATP + NH3 -> 0.9 H+ + 0.2 aADP + 0.8 ADP + L-Glutamine + Pi | mitochondrion | 6.3.1.2 | - | -
GLUTAMINESYN-RXN:Glutamate--ammonia ligase | NH3 + 0.1 aATP + L-Glutamate + 0.9 ATP -> L-Glutamine + 0.2 aADP + 0.8 ADP + 0.9 H+ + Pi | plastid | 6.3.1.2 | - | -

Subsystem: nitratereductionII(assimilatory), glutaminebiosynthesis, ammoniaassimilationcycleII, nitratereductionVI(assimilatory)